ARACHIDONIC ACID METABOLISM in an organism or community that the file does not name
Subsystem of reduced_model_CF_ZeLa_P6_Bio144 (LewisLabUCSD/iCHO3K), a genome-scale metabolic model of an organism or community that the file does not name. It holds 12 reactions and 16 genes.

- 2 reduced glutathione + 5-hydroperoxy-6-trans-8,11,14-cis-eicosatetraenoate <-> h2o + oxidized glutathione + 5(s)-hete in the cytosol. GapFill-R07034, encoded by Gpx2 or Gpx7 or Gpx3 or Gpx6 or Gpx5 or Gpx1 or Gpx8.
- o2 + 2 5(s)-hete -> 2 5,15-dihete in the cytosol. RE3475, encoded by Alox15.
- NADP+ + 5(s)-hete <-> H+ + NADPH + 5-oxo-(6e,8z,11z,14z)-eicosatetraenoic acid in the cytosol. RE3476, encoded by Chcr2 or LOC100752270 or Chcr1.
- NADP+ + 5,12-dihydroxy-6,8,10,14-eicosatetraenoic acid <-> H+ + NADPH + 5-oxo-(6e,8z,11z,14z)-eicosatetraenoic acid in the cytosol. Carbonyl Reductase (NADPH), encoded by LOC100771290 or Cbr3.
- o2 + 2 5-oxo-(6e,8z,11z,14z)-eicosatetraenoic acid -> 2 5-oxo-12(s)-hydroxy-eicosa-6e,8z,10e,14z-tetraenoate in the cytosol. RE3526, encoded by Alox12.
- NADP+ + 5,12-dihydroxy-6,8,10,14-eicosatetraenoic acid <-> H+ + NADPH + 5-oxo-12(s)-hydroxy-eicosa-6e,8z,10e,14z-tetraenoate in the cytosol. RE3470, encoded by Chcr2 or LOC100752270 or Chcr1.
- o2 + arachidonic acid -> 12(S)-HPETE in the endoplasmic reticulum. Arachidonate:Oxygen 12-Oxidoreductase, encoded by Alox12.
- 12(S)-HPETE <-> (5z,9e,14z)-(8xi,11r,12s)-11,12-epoxy-8-hydroxyicosa-5,9,14-trienoate in the endoplasmic reticulum. Glutathione Peroxidase, encoded by Gpx7 or Prdx6 or Gpx8 or Gpx4 or Gpx2 or Gpx6 or Gpx3 or Gpx5 or Gpx1.
- o2 + arachidonic acid -> 12(S)-HPETE in the peroxisome. Arachidonate:Oxygen 12-Oxidoreductase, encoded by Alox12.
- 12(S)-HPETE <-> (5z,9e,14z)-(8xi,11r,12s)-11,12-epoxy-8-hydroxyicosa-5,9,14-trienoate in the peroxisome. Glutathione Peroxidase, encoded by Gpx7 or Prdx6 or Gpx8 or Gpx4 or Gpx2 or Gpx6 or Gpx3 or Gpx5 or Gpx1.
- 12(S)-HPETE <-> (5z,9e,14z)-(8xi,11r,12s)-11,12-epoxy-8-hydroxyicosa-5,9,14-trienoate in the cytosol. RE3520, encoded by Gpx4.
- 12(S)-HPETE <-> (5z,9e,14z)-(8xi,11r,12s)-11,12-epoxy-8-hydroxyicosa-5,9,14-trienoate in the extracellular space. RE3520, encoded by Gpx5 or Gpx6 or Gpx7 or Gpx3.

Genes: Gpx2, Gpx7, Gpx3, Gpx6, Gpx5, Gpx1, Gpx8, LOC100771290, Cbr3, Alox12, Prdx6, Gpx4, Chcr2, LOC100752270, Chcr1, Alox15